Model Exported from COBRA Toolbox (duartetorreserick/Genome-scale_metabolic_reconstruction), a genome-scale metabolic model of an organism or community that the file does not name: subsystems with one or two reactions (part 1 of 3)
The model file names no subsystems; reactions are grouped by the subsystem or pathway that their identifiers have in BiGG, VMH, KEGG or MetaCyc, so a group may be only a fragment of its pathway.

phospholipases
- a phosphatidylcholine + H2O -> H+ + a 1,2-diacyl-sn-glycerol + phosphocholine in the cytosol. Phosphatidylcholine cholinephosphohydrolase (EC 3.1.4.3), encoded by G_PHVUL.010G033400 [PHVUL.010G033400] or G_PHVUL.L001661 [PHVUL.L001661] or G_PHVUL.009G165500 [PHVUL.009G165500] or G_PHVUL.006G066522 [PHVUL.006G066522] or G_PHVUL.006G066600 [PHVUL.006G066600] or G_PHVUL.006G014100 [PHVUL.006G014100] or G_PHVUL.006G079000 [PHVUL.006G079000].

GDP-L-galactose biosynthesis
- GDP-alpha-D-mannose <-> GDP-beta-L-gulose in the cytosol. rxn07487, encoded by G_PHVUL.007G187300 [PHVUL.007G187300] or G_PHVUL.006G101600 [PHVUL.006G101600].
- GDP-alpha-D-mannose <-> GDP-beta-L-galactose in the cytosol. GDPmannose 3,5-epimerase (EC 5.1.3.18), encoded by G_PHVUL.006G101600 [PHVUL.006G101600] or G_PHVUL.007G187300 [PHVUL.007G187300].

superpathway of tetrahydrofolate biosynthesis and salvage
- N1-(5-phospho-beta-D-ribosyl)glycinamide + an N10-formyltetrahydrofolate -> H+ + N2-formyl-N1-(5-phospho-beta-D-ribosyl)glycinamide + a tetrahydrofolate in the cytosol. 10-Formyltetrahydrofolate:5'-phosphoribosylglycinamide (EC 2.1.2.2), encoded by G_PHVUL.001G115300 [PHVUL.001G115300] or G_PHVUL.002G266400 [PHVUL.002G266400].

acetoacetate degradation (to acetyl CoA)
- 2 acetyl-CoA <-> acetoacetyl-CoA + CoA in the cytosol. Acetyl-CoA:acetyl-CoA C-acetyltransferase (EC 2.3.1.16, 2.3.1.9), encoded by G_PHVUL.008G161300 [PHVUL.008G161300] or G_PHVUL.008G288400 [PHVUL.008G288400] or G_PHVUL.003G087600 [PHVUL.003G087600].

superpathway of indole-3-acetate conjugate biosynthesis
- ATP + (indol-3-yl)acetate + L-leucine -> H+ + AMP + (indol-3-yl)acetyl-L-leucine + diphosphate in the cytosol. RXN-2945 (EC 6.3.-.-), no gene assigned.
- ATP + (indol-3-yl)acetate + L-alanine -> H+ + AMP + diphosphate + (indol-3-yl)acetyl-L-alanine in the cytosol. RXN-2944 (EC 6.3.-.-), encoded by G_PHVUL.005G111000 [PHVUL.005G111000] or G_PHVUL.005G089200 [PHVUL.005G089200] or G_PHVUL.011G153400 [PHVUL.011G153400] or G_PHVUL.011G108500 [PHVUL.011G108500] or G_PHVUL.007G106600 [PHVUL.007G106600].

Phenylpropanoid biosynthesis
- coniferyl alcohol + UDP-alpha-D-glucose -> H+ + coniferin + UDP in the cytosol. 2.4.1.111-RXN, encoded by G_PHVUL.003G097400 [PHVUL.003G097400] or G_PHVUL.003G046900 [PHVUL.003G046900] or G_PHVUL.003G097200 [PHVUL.003G097200] or G_PHVUL.003G047000 [PHVUL.003G047000] or G_PHVUL.008G131100 [PHVUL.008G131100] or G_PHVUL.008G130100 [PHVUL.008G130100] or G_PHVUL.002G093300 [PHVUL.002G093300] or G_PHVUL.002G093400 [PHVUL.002G093400] or G_PHVUL.002G094950 [PHVUL.002G094950] or G_PHVUL.002G054100 [PHVUL.002G054100].
- H+ + NADPH + cinnamoyl-CoA -> CoA + NADP+ + cinnamaldehyde in the cytosol. cinnamaldehyde:NADP+ oxidoreductase (CoA-cinnamoylating) (EC 1.2.1.44), encoded by G_PHVUL.010G160700 [PHVUL.010G160700] or G_PHVUL.010G159000 [PHVUL.010G159000] or G_PHVUL.005G182100 [PHVUL.005G182100] or G_PHVUL.008G257700 [PHVUL.008G257700] or G_PHVUL.008G257800 [PHVUL.008G257800] or G_PHVUL.008G257900 [PHVUL.008G257900] or G_PHVUL.008G258000 [PHVUL.008G258000] or G_PHVUL.004G012500 [PHVUL.004G012500].

(aminomethyl)phosphonate degradation
- H2O + diphosphate -> H+ + 2 phosphate in the cytosol. Pyrophosphate phosphohydrolase (EC 3.6.1.1), encoded by G_PHVUL.010G140900 [PHVUL.010G140900] or G_PHVUL.010G141200 [PHVUL.010G141200] or G_PHVUL.010G164900 [PHVUL.010G164900] or G_PHVUL.010G140700 [PHVUL.010G140700] or G_PHVUL.010G140800 [PHVUL.010G140800] or G_PHVUL.010G141050 [PHVUL.010G141050] or G_PHVUL.010G120800 [PHVUL.010G120800] or G_PHVUL.003G171500 [PHVUL.003G171500] or G_PHVUL.003G205800 [PHVUL.003G205800] or G_PHVUL.009G259900 [PHVUL.009G259900] or G_PHVUL.005G160800 [PHVUL.005G160800] or G_PHVUL.005G160900 [PHVUL.005G160900] or G_PHVUL.011G003300 [PHVUL.011G003300] or G_PHVUL.004G032300 [PHVUL.004G032300] or G_PHVUL.007G158400 [PHVUL.007G158400] or G_PHVUL.001G059800 [PHVUL.001G059800] or G_PHVUL.001G170300 [PHVUL.001G170300] or G_PHVUL.006G198500 [PHVUL.006G198500] or G_PHVUL.002G032700 [PHVUL.002G032700] or G_PHVUL.002G304600 [PHVUL.002G304600].

sorbitol biosynthesis II
- D-glucopyranose + keto-D-fructose <-> D-glucono-1,5-lactone + D-sorbitol in the cytosol. 1.1.99.28-RXN, encoded by G_PHVUL.005G150400 [PHVUL.005G150400].

Tryptophan metabolism
- CoA + NAD+ + 2-oxoadipate -> NADH + glutaryl-CoA + CO2 in the cytosol. 2-KETO-ADIPATE-DEHYDROG-RXN (EC 1.2.1.-), no gene assigned.

reductive TCA cycle I
- ATP + CoA + citrate -> ADP + phosphate + acetyl-CoA + oxaloacetate in the cytosol. ATP:citrate oxaloacetate-lyase ((pro-3S)-CH2COO- ->acetyl-CoA) (EC 2.3.3.8), encoded by G_PHVUL.003G114300 [PHVUL.003G114300] or G_PHVUL.005G043500 [PHVUL.005G043500] or G_PHVUL.001G222900 [PHVUL.001G222900] or G_PHVUL.006G118100 [PHVUL.006G118100] or G_PHVUL.002G064600 [PHVUL.002G064600].
- ATP + CoA + succinate <-> ADP + phosphate + succinyl-CoA in the cytosol. Succinate:CoA ligase (ADP-forming) (EC 6.2.1.5), encoded by G_PHVUL.004G139300 [PHVUL.004G139300] or G_PHVUL.007G190800 [PHVUL.007G190800].

superpathway of glycosphingolipids biosynthesis
- UDP-alpha-D-glucose + a sphingosine ceramide -> H+ + UDP + a beta-D-glucosyl-N-acylsphingosine in the cytosol. UDPglucose:N-acylsphingosine D-glucosyltransferase (EC 2.4.1.80), encoded by G_PHVUL.002G308700 [PHVUL.002G308700] or G_PHVUL.004G176200 [PHVUL.004G176200].

stearate biosynthesis I (animals and fungi)
- H2O + stearoyl-CoA -> H+ + CoA + stearate in the cytosol. fatty-acid-CoA thioesterase (octadecanoate) (EC 3.1.2.2), encoded by G_PHVUL.008G050200 [PHVUL.008G050200] or G_PHVUL.008G065700 [PHVUL.008G065700] or G_PHVUL.008G073300 [PHVUL.008G073300] or G_PHVUL.008G263600 [PHVUL.008G263600] or G_PHVUL.009G160000 [PHVUL.009G160000] or G_PHVUL.003G058900 [PHVUL.003G058900] or G_PHVUL.010G148100 [PHVUL.010G148100] or G_PHVUL.010G093700 [PHVUL.010G093700] or G_PHVUL.010G098200 [PHVUL.010G098200].
- NADP+ + stearoyl-CoA <-> H+ + NADPH + (2E)-octadec-2-enoyl-CoA in the cytosol. rxn07575 (EC 1.3.1.-), encoded by G_PHVUL.008G208700 [PHVUL.008G208700].

Arginine and proline metabolism
- H+ + phosphate + L-citrulline -> L-ornithine + carbamoyl phosphate in the cytosol. Carbamoyl-phosphate:L-ornithine carbamoyltransferase (EC 2.1.3.3), no gene assigned.
- 2-oxoglutarate + L-ornithine <-> L-glutamate + L-glutamate-5-semialdehyde in the cytosol. L-Ornithine:2-oxo-acid aminotransferase (EC 2.6.1.13), encoded by G_PHVUL.002G180400 [PHVUL.002G180400].

nucleoside and nucleotide degradation (archaea)
- ATP + cytidine -> H+ + ADP + CMP in the cytosol. ATP:cytidine 5'-phosphotransferase (EC 2.7.1.213), no gene assigned.

thiamine salvage IV (yeast)
- H2O + thiamine -> H+ + 4-amino-2-methyl-5-pyrimidinemethanol + 5-(2-hydroxyethyl)-4-methylthiazole in the cytosol. Thiamin hydrolase (EC 3.5.99.2), encoded by G_PHVUL.003G113400 [PHVUL.003G113400] or G_PHVUL.008G137801 [PHVUL.008G137801].

D-galactose degradation I (Leloir pathway)
- UDP-alpha-D-glucose + alpha-D-galactose 1-phosphate -> alpha-D-glucopyranose 1-phosphate + UDP-alpha-D-galactose in the cytosol. UDPglucose:alpha-D-galactose-1-phosphate uridylyltransferase (EC 2.7.7.12), no gene assigned.

2-oxoglutarate decarboxylation to succinyl-CoA
- CoA + a [2-oxoglutarate dehydrogenase E2 protein] N6-S-succinyldihydrolipoyl-L-lysine -> a [2-oxoglutarate dehydrogenase E2 protein] N6-dihydrolipoyl-L-lysine + succinyl-CoA in the cytosol. dihydrolipoamide S-succinyltransferase (EC 2.3.1.61), encoded by G_PHVUL.008G269300 [PHVUL.008G269300].
- NAD+ + a [2-oxoglutarate dehydrogenase E2 protein] N6-dihydrolipoyl-L-lysine -> H+ + NADH + a [2-oxoglutarate dehydrogenase E2 protein] N6-lipoyl-L-lysine in the cytosol. RXN-7716 (EC 1.8.1.4), encoded by G_PHVUL.009G254900 [PHVUL.009G254900] or G_PHVUL.003G112300 [PHVUL.003G112300] or G_PHVUL.003G118800 [PHVUL.003G118800].

phosphatidate metabolism, as a signaling molecule
- ATP + a phosphatidate -> ADP + a 1,2-diacyl-sn-glycerol 3-diphosphate in the cytosol. RXN-13336 (EC 2.7.4.-), no gene assigned.
- H2O + a 1,2-diacyl-sn-glycerol 3-diphosphate -> H+ + phosphate + a phosphatidate in the cytosol. 1,2-diacyl-sn-glycerol 3-phosphate phosphohydrolase (EC 3.1.3.81), encoded by G_PHVUL.003G031400 [PHVUL.003G031400] or G_PHVUL.007G032600 [PHVUL.007G032600] or G_PHVUL.007G032700 [PHVUL.007G032700] or G_PHVUL.006G072700 [PHVUL.006G072700].

Methane metabolism
- ATP + beta-D-fructofuranose 6-phosphate -> H+ + ADP + beta-D-fructose 1,6-bisphosphate in the cytosol. 6PFRUCTPHOS-RXN (EC 2.7.1.11), encoded by G_PHVUL.010G143900 [PHVUL.010G143900] or G_PHVUL.003G289600 [PHVUL.003G289600] or G_PHVUL.003G088700 [PHVUL.003G088700] or G_PHVUL.009G112450 [PHVUL.009G112450] or G_PHVUL.005G165100 [PHVUL.005G165100] or G_PHVUL.011G134700 [PHVUL.011G134700] or G_PHVUL.011G018700 [PHVUL.011G018700] or G_PHVUL.004G173900 [PHVUL.004G173900] or G_PHVUL.007G136000 [PHVUL.007G136000] or G_PHVUL.002G148700 [PHVUL.002G148700] or G_PHVUL.002G306800 [PHVUL.002G306800].

benzoate biosynthesis I (CoA-dependent, beta-oxidative)
- H2O + benzoyl-CoA -> H+ + CoA + benzoate in the cytosol. RXN-2005, no gene assigned.
- H2O + benzylbenzoate -> H+ + benzoate + benzyl alcohol in the cytosol. RXN-11272, encoded by G_PHVUL.002G274500 [PHVUL.002G274500] or G_PHVUL.002G047500 [PHVUL.002G047500] or G_PHVUL.001G146300 [PHVUL.001G146300] or G_PHVUL.001G075000 [PHVUL.001G075000] or G_PHVUL.001G020501 [PHVUL.001G020501] or G_PHVUL.001G188600 [PHVUL.001G188600] or G_PHVUL.001G198900 [PHVUL.001G198900] or G_PHVUL.001G051600 [PHVUL.001G051600] or G_PHVUL.007G183400 [PHVUL.007G183400] or G_PHVUL.007G054200 [PHVUL.007G054200] or G_PHVUL.007G264900 [PHVUL.007G264900] or G_PHVUL.007G167600 [PHVUL.007G167600] or G_PHVUL.007G064700 [PHVUL.007G064700] or G_PHVUL.007G064600 [PHVUL.007G064600] or G_PHVUL.007G103700 [PHVUL.007G103700] or G_PHVUL.007G054300 [PHVUL.007G054300] or G_PHVUL.007G025700 [PHVUL.007G025700] or G_PHVUL.007G054400 [PHVUL.007G054400] or G_PHVUL.004G074400 [PHVUL.004G074400] or G_PHVUL.004G020000 [PHVUL.004G020000] or G_PHVUL.004G123800 [PHVUL.004G123800] or G_PHVUL.004G123700 [PHVUL.004G123700] or G_PHVUL.004G133100 [PHVUL.004G133100] or G_PHVUL.004G133000 [PHVUL.004G133000] or G_PHVUL.004G123900 [PHVUL.004G123900] or G_PHVUL.004G057500 [PHVUL.004G057500] or G_PHVUL.004G132800 [PHVUL.004G132800] or G_PHVUL.004G074300 [PHVUL.004G074300] or G_PHVUL.004G073600 [PHVUL.004G073600] or G_PHVUL.008G186600 [PHVUL.008G186600] or G_PHVUL.008G004600 [PHVUL.008G004600] or G_PHVUL.008G149400 [PHVUL.008G149400] or G_PHVUL.011G197000 [PHVUL.011G197000] or G_PHVUL.011G100900 [PHVUL.011G100900] or G_PHVUL.011G100800 [PHVUL.011G100800] or G_PHVUL.005G016400 [PHVUL.005G016400] or G_PHVUL.009G063600 [PHVUL.009G063600] or G_PHVUL.009G183100 [PHVUL.009G183100] or G_PHVUL.009G042400 [PHVUL.009G042400] or G_PHVUL.009G262300 [PHVUL.009G262300] or G_PHVUL.009G183000 [PHVUL.009G183000] or G_PHVUL.009G223500 [PHVUL.009G223500] or G_PHVUL.009G154000 [PHVUL.009G154000] or G_PHVUL.003G295000 [PHVUL.003G295000] or G_PHVUL.003G208000 [PHVUL.003G208000] or G_PHVUL.003G295300 [PHVUL.003G295300] or G_PHVUL.003G295200 [PHVUL.003G295200] or G_PHVUL.003G295100 [PHVUL.003G295100] or G_PHVUL.010G021001 [PHVUL.010G021001] or G_PHVUL.010G086500 [PHVUL.010G086500] or G_PHVUL.010G086400 [PHVUL.010G086400] or G_PHVUL.010G124800 [PHVUL.010G124800].

3-phosphoinositide biosynthesis
- H2O + 1-phosphatidyl-1D-myo-inositol 3,5-bisphosphate -> phosphate + a 1-phosphatidyl-1D-myo-inositol 3-phosphate in the cytosol. RXN-10938 (EC 3.1.3.-), encoded by G_PHVUL.010G125000 [PHVUL.010G125000] or G_PHVUL.003G127200 [PHVUL.003G127200] or G_PHVUL.003G059900 [PHVUL.003G059900] or G_PHVUL.009G223600 [PHVUL.009G223600] or G_PHVUL.011G001200 [PHVUL.011G001200] or G_PHVUL.001G017200 [PHVUL.001G017200].

Vitamin B6 metabolism
- H2O + pyridoxal 5'-phosphate -> phosphate + pyridoxal in the cytosol. 3.1.3.74-RXN, encoded by G_PHVUL.010G011200 [PHVUL.010G011200] or G_PHVUL.010G014800 [PHVUL.010G014800] or G_PHVUL.011G062900 [PHVUL.011G062900] or G_PHVUL.008G119500 [PHVUL.008G119500] or G_PHVUL.007G056000 [PHVUL.007G056000] or G_PHVUL.007G208000 [PHVUL.007G208000] or G_PHVUL.001G219300 [PHVUL.001G219300] or G_PHVUL.L007043 [PHVUL.L007043].

indole-3-acetate activation I
- H2O + (indol-3-yl)acetyl-L-alanine -> (indol-3-yl)acetate + L-alanine in the cytosol. IAA-Ala conjugate hydrolase (EC 3.5.1.-), encoded by G_PHVUL.009G127200 [PHVUL.009G127200].
- H2O + (indol-3-yl)acetyl-L-leucine -> (indol-3-yl)acetate + L-leucine in the cytosol. IAA-Leu conjugate hydrolase (EC 3.5.1.-), encoded by G_PHVUL.009G038900 [PHVUL.009G038900].

GABA shunt
- H+ + L-glutamate -> CO2 + 4-aminobutanoate in the cytosol. L-Glutamate 1-carboxy-lyase (EC 4.1.1.15), encoded by G_PHVUL.008G239700 [PHVUL.008G239700] or G_PHVUL.004G144400 [PHVUL.004G144400] or G_PHVUL.004G144500 [PHVUL.004G144500] or G_PHVUL.006G087600 [PHVUL.006G087600] or G_PHVUL.002G185800 [PHVUL.002G185800] or G_PHVUL.002G185900 [PHVUL.002G185900] or G_PHVUL.002G186000 [PHVUL.002G186000].

D-galactose detoxification
- ATP + alpha-D-galactopyranose -> H+ + ADP + alpha-D-galactose 1-phosphate in the cytosol. ATP:D-galactose 1-phosphotransferase (EC 2.7.1.6), encoded by G_PHVUL.010G104600 [PHVUL.010G104600] or G_PHVUL.003G116700 [PHVUL.003G116700].
- H+ + alpha-D-galactose 1-phosphate + UTP -> diphosphate + UDP-alpha-D-galactose in the cytosol. UTP:alpha-D-hexose-1-phosphate uridylyltransferase (EC 2.7.7.10, 2.7.7.64), encoded by G_PHVUL.004G080400 [PHVUL.004G080400] or G_PHVUL.004G082000 [PHVUL.004G082000] or G_PHVUL.009G130500 [PHVUL.009G130500].

UDP-N-acetyl-beta-L-fucosamine biosynthesis
- UDP-2-acetamido-2,6-dideoxy-beta-L-arabino-hex-4-ulose <-> UDP-2-acetamido-2,6-dideoxy-beta-L-lyxo-4-hexulose in the cytosol. RXN-14759, encoded by G_PHVUL.001G101300 [PHVUL.001G101300].

sucrose biosynthesis II
- UDP-alpha-D-glucose + beta-D-fructofuranose 6-phosphate -> H+ + UDP + sucrose 6F-phosphate in the cytosol. SPS (EC 2.4.1.14), encoded by G_PHVUL.003G170100 [PHVUL.003G170100] or G_PHVUL.005G002600 [PHVUL.005G002600] or G_PHVUL.006G031700 [PHVUL.006G031700].
- H2O + sucrose 6F-phosphate -> phosphate + sucrose in the cytosol. Sucrose-6-phosphate phosphohydrolase (EC 3.1.3.24), encoded by G_PHVUL.007G233700 [PHVUL.007G233700] or G_PHVUL.007G265500 [PHVUL.007G265500].

ethylene biosynthesis I (plants)
- H2O + ATP + L-methionine -> S-adenosyl-L-methionine + phosphate + diphosphate in the cytosol. ATP:L-methione S-adenosyltransferase (EC 2.5.1.6), encoded by G_PHVUL.003G120000 [PHVUL.003G120000] or G_PHVUL.003G120201 [PHVUL.003G120201] or G_PHVUL.003G120300 [PHVUL.003G120300] or G_PHVUL.007G148000 [PHVUL.007G148000] or G_PHVUL.007G148100 [PHVUL.007G148100] or G_PHVUL.007G210700 [PHVUL.007G210700] or G_PHVUL.001G216600 [PHVUL.001G216600] or G_PHVUL.001G222800 [PHVUL.001G222800] or G_PHVUL.001G179500 [PHVUL.001G179500] or G_PHVUL.001G216700 [PHVUL.001G216700].

nicotine degradation I (pyridine pathway)
- H2O + 2-oxoglutaramate -> ammonium + 2-oxoglutarate in the cytosol. 2-Oxoglutaramate amidohydrolase (EC 3.5.1.111), encoded by G_PHVUL.009G081000 [PHVUL.009G081000].

curcuminoid biosynthesis
- ATP + CoA + cinnamate -> AMP + diphosphate + cinnamoyl-CoA in the cytosol. trans-Cinnamate:CoA ligase (AMP-forming) (EC 6.2.1.-), encoded by G_PHVUL.006G086100 [PHVUL.006G086100].

Citrate cycle (TCA cycle)
- NADP+ + D-threo-isocitrate <-> H+ + NADPH + oxalosuccinate in the cytosol. IDH (ambiguous), encoded by G_PHVUL.005G043900 [PHVUL.005G043900] or G_PHVUL.008G239900 [PHVUL.008G239900] or G_PHVUL.004G011200 [PHVUL.004G011200].
- H+ + oxalosuccinate <-> CO2 + 2-oxoglutarate in the cytosol. Oxalosuccinate:NADP+ oxidoreductase (decarboxylating), encoded by G_PHVUL.005G043900 [PHVUL.005G043900] or G_PHVUL.008G239900 [PHVUL.008G239900] or G_PHVUL.004G011200 [PHVUL.004G011200].

superpathway of fucose and rhamnose degradation
- H2O + NAD+ + (S)-lactaldehyde <-> 2 H+ + NADH + (S)-lactate in the cytosol. (S)-lactaldehyde:NAD+ oxidoreductase (EC 1.2.1.22), encoded by G_PHVUL.L009143 [PHVUL.L009143] or G_PHVUL.002G275200 [PHVUL.002G275200] or G_PHVUL.001G072600 [PHVUL.001G072600] or G_PHVUL.004G018000 [PHVUL.004G018000] or G_PHVUL.011G059400 [PHVUL.011G059400] or G_PHVUL.009G226700 [PHVUL.009G226700] or G_PHVUL.009G126400 [PHVUL.009G126400] or G_PHVUL.003G258500 [PHVUL.003G258500] or G_PHVUL.003G113500 [PHVUL.003G113500] or G_PHVUL.003G199100 [PHVUL.003G199100] or G_PHVUL.003G052500 [PHVUL.003G052500] or G_PHVUL.002G314000 [PHVUL.002G314000] or G_PHVUL.002G072100 [PHVUL.002G072100] or G_PHVUL.002G314100 [PHVUL.002G314100] or G_PHVUL.004G162300 [PHVUL.004G162300] or G_PHVUL.004G162200 [PHVUL.004G162200].

Starch and sucrose metabolism
- H2O + sucrose -> beta-D-fructofuranose + D-glucopyranose in the cytosol. 3.2.1.48-RXN (EC 3.2.1.26), encoded by G_PHVUL.007G091300 [PHVUL.007G091300] or G_PHVUL.007G203100 [PHVUL.007G203100] or G_PHVUL.001G224200 [PHVUL.001G224200] or G_PHVUL.002G266600 [PHVUL.002G266600].
- H2O + ADP-alpha-D-glucose <-> 2 H+ + AMP + alpha-D-glucopyranose 1-phosphate in the cytosol. ADPglucose sugarphosphohydrolase, encoded by G_PHVUL.003G216900 [PHVUL.003G216900].

D-myo-inositol-5-phosphate metabolism
- H2O + 1-phosphatidyl-1D-myo-inositol 3,5-bisphosphate -> phosphate + a 1-phosphatidyl-1D-myo-inositol 5-phosphate in the cytosol. RXN-10958 (EC 3.1.3.95), encoded by G_PHVUL.007G105800 [PHVUL.007G105800].
- H2O + a 1-phosphatidyl-1D-myo-inositol 4,5-bisphosphate -> phosphate + a 1-phosphatidyl-1D-myo-inositol 5-phosphate in the cytosol. 1-phosphatidyl-1D-myo-inositol-4,5-bisphosphate 4-phosphohydrolase (EC 3.1.3.78), no gene assigned.

dissimilatory sulfate reduction I (to hydrogen sufide))
- 2 H+ + AMP + sulfite + an oxidized electron carrier <-> adenosine 5'-phosphosulfate + a reduced two electron carrier in the cytosol. ADENYLYLSULFATE-REDUCTASE-RXN (EC 1.8.99.2), encoded by G_PHVUL.006G149200 [PHVUL.006G149200].
- H+ + ATP + sulfate -> diphosphate + adenosine 5'-phosphosulfate in the cytosol. ATP:sulfate adenylyltransferase (EC 2.7.7.4), encoded by G_PHVUL.004G045400 [PHVUL.004G045400] or G_PHVUL.007G062900 [PHVUL.007G062900].

Amino sugar and nucleotide sugar metabolism
- NADH + 2 a ferricytochrome b5 <-> H+ + NAD+ + 2 a ferrocytochrome b5 in the cytosol. NADH 5alpha-reductase (EC 1.6.2.2), encoded by G_PHVUL.003G162900 [PHVUL.003G162900] or G_PHVUL.003G257700 [PHVUL.003G257700] or G_PHVUL.011G187800 [PHVUL.011G187800] or G_PHVUL.008G168000 [PHVUL.008G168000] or G_PHVUL.001G107300 [PHVUL.001G107300].

3-hydroxypropanoate cycle
- ATP + hydrogencarbonate + a [biotin carboxyl-carrier-protein dimer]-N6-biotinyl-L-lysine -> H+ + ADP + phosphate + a [carboxyl-carrier protein dimer]-N6-carboxybiotinyl-L-lysine in the cytosol. biotin carboxylase (EC 6.3.4.14), encoded by G_PHVUL.009G028700 [PHVUL.009G028700] or G_PHVUL.002G302900 [PHVUL.002G302900].

cyanate degradation
- H+ + hydrogencarbonate <-> H2O + CO2 in the cytosol. Carbonic acid hydro-lyase (EC 4.2.1.1), no gene assigned.
- H+ + hydrogencarbonate + cyanate -> CO2 + carbamate in the cytosol. Cyanate C-N-lyase, encoded by G_PHVUL.007G275000 [PHVUL.007G275000].

L-cysteine biosynthesis III (from L-homocysteine)
- L-cystathionine -> H+ + (2Z)-2-aminobut-2-enoate + L-cysteine in the cytosol. RXN-14048, encoded by G_PHVUL.007G204900 [PHVUL.007G204900] or G_PHVUL.007G209500 [PHVUL.007G209500] or G_PHVUL.001G222200 [PHVUL.001G222200].

pyrimidine ribonucleosides salvage I
- ATP + uridine -> H+ + ADP + UMP in the cytosol. ATP:uridine 5'-phosphotransferase (EC 2.7.1.48), encoded by G_PHVUL.003G180800 [PHVUL.003G180800] or G_PHVUL.003G210100 [PHVUL.003G210100] or G_PHVUL.003G044700 [PHVUL.003G044700] or G_PHVUL.008G281900 [PHVUL.008G281900] or G_PHVUL.004G066400 [PHVUL.004G066400] or G_PHVUL.001G114500 [PHVUL.001G114500] or G_PHVUL.001G156700 [PHVUL.001G156700] or G_PHVUL.006G059500 [PHVUL.006G059500] or G_PHVUL.002G095000 [PHVUL.002G095000].

adenine and adenosine salvage VI
- ATP + adenosine -> H+ + ADP + AMP in the cytosol. ATP:adenosine 5'-phosphotransferase (EC 2.7.1.20), encoded by G_PHVUL.010G070000 [PHVUL.010G070000] or G_PHVUL.007G150300 [PHVUL.007G150300] or G_PHVUL.001G178000 [PHVUL.001G178000].

glycine biosynthesis III
- L-alanine + glyoxylate <-> pyruvate + glycine in the cytosol. L-Alanine:glyoxylate aminotransferase (EC 2.6.1.44), encoded by G_PHVUL.010G078258 [PHVUL.010G078258] or G_PHVUL.008G087600 [PHVUL.008G087600] or G_PHVUL.006G029100 [PHVUL.006G029100] or G_PHVUL.002G150800 [PHVUL.002G150800] or G_PHVUL.002G263500 [PHVUL.002G263500].

jadomycin biosynthesis
- ATP + acetyl-CoA + hydrogencarbonate -> H+ + ADP + phosphate + malonyl-CoA in the cytosol. Acetyl-CoA:carbon-dioxide ligase (ADP-forming) (EC 6.4.1.2), encoded by G_PHVUL.003G256800 [PHVUL.003G256800] or G_PHVUL.009G028700 [PHVUL.009G028700] or G_PHVUL.005G175100 [PHVUL.005G175100] or G_PHVUL.005G175400 [PHVUL.005G175400] or G_PHVUL.008G108700 [PHVUL.008G108700] or G_PHVUL.008G053000 [PHVUL.008G053000] or G_PHVUL.004G034300 [PHVUL.004G034300] or G_PHVUL.004G035000 [PHVUL.004G035000] or G_PHVUL.001G247000 [PHVUL.001G247000] or G_PHVUL.006G066900 [PHVUL.006G066900] or G_PHVUL.002G278116 [PHVUL.002G278116] or G_PHVUL.002G302900 [PHVUL.002G302900].

pentose phosphate pathway (oxidative branch) I
- NADP+ + D-gluconate 6-phosphate -> NADPH + CO2 + D-ribulose 5-phosphate in the cytosol. 6-Phospho-D-gluconate:NADP+ 2-oxidoreductase (decarboxylating) (EC 1.1.1.44), encoded by G_PHVUL.008G023700 [PHVUL.008G023700] or G_PHVUL.004G046100 [PHVUL.004G046100] or G_PHVUL.002G295300 [PHVUL.002G295300] or G_PHVUL.002G295104 [PHVUL.002G295104].
- D-glucopyranose 6-phosphate + NADP+ -> H+ + NADPH + 6-phospho D-glucono-1,5-lactone in the cytosol. D-Glucose-6-phosphate:NADP+ 1-oxoreductase (EC 1.1.1.49), encoded by G_PHVUL.010G143200 [PHVUL.010G143200] or G_PHVUL.008G016900 [PHVUL.008G016900] or G_PHVUL.008G148700 [PHVUL.008G148700] or G_PHVUL.004G057000 [PHVUL.004G057000] or G_PHVUL.001G223300 [PHVUL.001G223300].

pyrimidine deoxyribonucleotide phosphorylation
- ATP + dCMP -> ADP + dCDP in the cytosol. ATP:CMP phosphotransferase (EC 2.7.4.13, 2.7.4.14, 2.7.4.25), encoded by G_PHVUL.010G040800 [PHVUL.010G040800].

4-amino-2-methyl-5-diphosphomethylpyrimidine biosynthesis
- ATP + 4-amino-2-methyl-5-(phosphooxymethyl)pyrimidine -> ADP + 4-amino-2-methyl-5-(diphosphooxymethyl)pyrimidine in the cytosol. ATP:4-amino-2-methyl-5-phosphomethylpyrimidine phosphotransferase (EC 2.7.4.7), encoded by G_PHVUL.006G216300 [PHVUL.006G216300].

jasmonoyl-amino acid conjugates biosynthesis I
- ATP + (-)-jasmonate + L-isoleucine -> H+ + AMP + diphosphate + (-)-jasmonoyl-L-isoleucine in the cytosol. RXN-10435 (EC 6.3.-.-), encoded by G_PHVUL.009G127200 [PHVUL.009G127200] or G_PHVUL.006G110900 [PHVUL.006G110900] or G_PHVUL.011G113000 [PHVUL.011G113000] or G_PHVUL.005G106500 [PHVUL.005G106500] or G_PHVUL.010G111400 [PHVUL.010G111400].

esculetin modification
- UDP-alpha-D-glucose + esculetin <-> H+ + UDP + esculin in the cytosol. RXN-14182 (EC 2.4.1.-), encoded by G_PHVUL.003G097400 [PHVUL.003G097400] or G_PHVUL.003G046900 [PHVUL.003G046900] or G_PHVUL.003G097200 [PHVUL.003G097200] or G_PHVUL.003G047000 [PHVUL.003G047000] or G_PHVUL.008G131100 [PHVUL.008G131100] or G_PHVUL.008G130100 [PHVUL.008G130100] or G_PHVUL.002G093300 [PHVUL.002G093300] or G_PHVUL.002G093400 [PHVUL.002G093400] or G_PHVUL.002G094950 [PHVUL.002G094950] or G_PHVUL.002G054100 [PHVUL.002G054100].
- H2O + esculin <-> D-glucopyranose + esculetin in the cytosol. cichoriin transglucosylase (6-O-glucosyltransferase activity) (EC 2.4.1.-), no gene assigned.

trehalose biosynthesis I
- UDP-alpha-D-glucose + D-glucopyranose 6-phosphate <-> H+ + UDP + alpha,alpha-trehalose 6-phosphate in the cytosol. UDPglucose:D-glucose-6-phosphate 1-alpha-D-glucosyltransferase (EC 2.4.1.15), encoded by G_PHVUL.003G016300 [PHVUL.003G016300] or G_PHVUL.003G150400 [PHVUL.003G150400] or G_PHVUL.003G053000 [PHVUL.003G053000] or G_PHVUL.003G198800 [PHVUL.003G198800] or G_PHVUL.009G180300 [PHVUL.009G180300] or G_PHVUL.005G076500 [PHVUL.005G076500] or G_PHVUL.011G170300 [PHVUL.011G170300] or G_PHVUL.011G127700 [PHVUL.011G127700] or G_PHVUL.007G031800 [PHVUL.007G031800] or G_PHVUL.002G072400 [PHVUL.002G072400] or G_PHVUL.002G243600 [PHVUL.002G243600] or G_PHVUL.002G102300 [PHVUL.002G102300].

D-arabinose degradation I
- H2O + NAD+ + glycolaldehyde <-> 2 H+ + NADH + glycolate in the cytosol. glycolaldehyde:NAD+ oxidoreductase (EC 1.2.1.21), encoded by G_PHVUL.L009143 [PHVUL.L009143] or G_PHVUL.002G275200 [PHVUL.002G275200] or G_PHVUL.001G072600 [PHVUL.001G072600] or G_PHVUL.004G018000 [PHVUL.004G018000] or G_PHVUL.011G059400 [PHVUL.011G059400] or G_PHVUL.009G226700 [PHVUL.009G226700] or G_PHVUL.009G126400 [PHVUL.009G126400] or G_PHVUL.003G258500 [PHVUL.003G258500] or G_PHVUL.003G113500 [PHVUL.003G113500] or G_PHVUL.003G199100 [PHVUL.003G199100] or G_PHVUL.003G052500 [PHVUL.003G052500] or G_PHVUL.002G314000 [PHVUL.002G314000] or G_PHVUL.002G072100 [PHVUL.002G072100] or G_PHVUL.002G314100 [PHVUL.002G314100] or G_PHVUL.004G162300 [PHVUL.004G162300] or G_PHVUL.004G162200 [PHVUL.004G162200].

formaldehyde oxidation IV (thiol-independent)
- H2O + NAD+ + formaldehyde <-> 2 H+ + NADH + formate in the cytosol. Formaldehyde:NAD+ oxidoreductase (EC 1.2.1.46), encoded by G_PHVUL.L009143 [PHVUL.L009143] or G_PHVUL.002G275200 [PHVUL.002G275200] or G_PHVUL.001G072600 [PHVUL.001G072600] or G_PHVUL.004G018000 [PHVUL.004G018000] or G_PHVUL.011G059400 [PHVUL.011G059400] or G_PHVUL.009G226700 [PHVUL.009G226700] or G_PHVUL.009G126400 [PHVUL.009G126400] or G_PHVUL.003G258500 [PHVUL.003G258500] or G_PHVUL.003G113500 [PHVUL.003G113500] or G_PHVUL.003G199100 [PHVUL.003G199100] or G_PHVUL.003G052500 [PHVUL.003G052500] or G_PHVUL.002G314000 [PHVUL.002G314000] or G_PHVUL.002G072100 [PHVUL.002G072100] or G_PHVUL.002G314100 [PHVUL.002G314100] or G_PHVUL.004G162300 [PHVUL.004G162300] or G_PHVUL.004G162200 [PHVUL.004G162200].

xylitol degradation
- NAD+ + xylitol <-> H+ + NADH + D-xylulose in the cytosol. Xylitol:NAD+ 2-oxidoreductase (D-xylulose-forming) (EC 1.1.1.9), encoded by G_PHVUL.003G171900 [PHVUL.003G171900] or G_PHVUL.003G245900 [PHVUL.003G245900].

thiazole biosynthesis II (aerobic bacteria)
- oxygen + glycine -> H+ + hydrogen peroxide + 2-iminoacetate in the cytosol. glycine oxidase, encoded by G_PHVUL.L001686 [PHVUL.L001686].

superpathway of phospholipid biosynthesis I (bacteria)
- H+ + a phosphatidylserine -> CO2 + a phosphatidylethanolamine in the cytosol. PS decarboxylase (EC 4.1.1.65), encoded by G_PHVUL.006G208800 [PHVUL.006G208800] or G_PHVUL.002G057200 [PHVUL.002G057200].

5-hexynoate biosynthesis
- ATP + a soluble [acyl-carrier protein] + hexanoate <-> AMP + diphosphate + a hexanoyl-[acp] in the cytosol. RXN-16468 (EC 6.2.1.47), encoded by G_PHVUL.011G056700 [PHVUL.011G056700] or G_PHVUL.009G058300 [PHVUL.009G058300].

NAD phosphorylation and dephosphorylation
- H2O + NADP+ -> phosphate + NAD+ in the cytosol. NADP phosphatase (EC 3.1.3.1, 3.1.3.2), no gene assigned.
- ATP + NAD+ -> H+ + ADP + NADP+ in the cytosol. ATP:NAD+ 2'-phosphotransferase (EC 2.7.1.23), encoded by G_PHVUL.009G129700 [PHVUL.009G129700] or G_PHVUL.005G076600 [PHVUL.005G076600] or G_PHVUL.011G022700 [PHVUL.011G022700] or G_PHVUL.001G070700 [PHVUL.001G070700].

L-arginine degradation VI (arginase 2 pathway)
- H+ + H2O + (S)-1-pyrroline-5-carboxylate <-> L-glutamate-5-semialdehyde in the cytosol. L-glutamate 5-semialdehyde dehydratase (spontaneous), no gene assigned.
- 2-oxoglutarate + L-ornithine <-> L-glutamate + L-glutamate-5-semialdehyde in the cytosol. L-Ornithine:2-oxo-acid aminotransferase (EC 2.6.1.13), encoded by G_PHVUL.002G180400 [PHVUL.002G180400].

L-glutamate biosynthesis IV
- H+ + NADH + 2-oxoglutarate + L-glutamine -> NAD+ + 2 L-glutamate in the cytosol. L-glutamate:NAD+ oxidoreductase (transaminating) (EC 1.4.1.14), encoded by G_PHVUL.001G076400 [PHVUL.001G076400] or G_PHVUL.009G053900 [PHVUL.009G053900].

Fatty Acid Degradation
- (S)-3-hydroxybutanoyl-CoA <-> (3R)-3-hydroxybutanoyl-CoA in the cytosol. 5.1.2.3-RXN, encoded by G_PHVUL.003G096400 [PHVUL.003G096400] or G_PHVUL.003G096500 [PHVUL.003G096500] or G_PHVUL.004G164800 [PHVUL.004G164800].

aurachin A, B, C and D biosynthesis
- aurachin C epoxide -> 4-hydroxy-2-methyl-4-[(2E,6E)-3,7,11-trimethyldodeca-2,6,10-trien-1-yl]quinolin-3(4H)-one 1-oxide in the cytosol. RXN-17356, no gene assigned.
- 4-hydroxy-2-methyl-4-[(2E,6E)-3,7,11-trimethyldodeca-2,6,10-trien-1-yl]quinolin-3(4H)-one 1-oxide <-> 4-hydroxy-2-methyl-3-oxo-4-farnesyl-3,4-dihydroquinoline-1-oxide in the cytosol. RXN-17334, encoded by G_PHVUL.007G016700 [PHVUL.007G016700] or G_PHVUL.001G053900 [PHVUL.001G053900] or G_PHVUL.002G000800 [PHVUL.002G000800].

TCA cycle IV (2-oxoglutarate decarboxylase)
- D-threo-isocitrate -> glyoxylate + succinate in the cytosol. ICL (EC 4.1.3.1), encoded by G_PHVUL.011G105500 [PHVUL.011G105500] or G_PHVUL.011G106801 [PHVUL.011G106801].

L-methionine salvage from L-homocysteine
- S-methyl-L-methionine + L-homocysteine -> H+ + 2 L-methionine in the cytosol. Homocysteine Methyltransferase (EC 2.1.1.10), encoded by G_PHVUL.003G036100 [PHVUL.003G036100] or G_PHVUL.007G060300 [PHVUL.007G060300] or G_PHVUL.001G153900 [PHVUL.001G153900].

folate transformations II
- H2O + a 5,10-methenyltetrahydrofolate -> H+ + a (6S)-5-formyltetrahydrofolate in the cytosol. S-Aminomethyldihydrolipoylprotein:(6S)-tetrahydrofolate, no gene assigned.

oleate biosynthesis I (plants)
- 2 H+ + oxygen + a stearoyl-[acp] + 2 a reduced ferredoxin [iron-sulfur] cluster -> 2 H2O + 2 an oxidized ferredoxin [iron-sulfur] cluster + an oleoyl-[acp] in the cytosol. RXN-7903 (EC 1.14.19.2), encoded by G_PHVUL.003G297200 [PHVUL.003G297200] or G_PHVUL.001G064100 [PHVUL.001G064100] or G_PHVUL.001G063500 [PHVUL.001G063500] or G_PHVUL.006G006500 [PHVUL.006G006500].
- ATP + CoA + oleate -> AMP + diphosphate + oleoyl-CoA in the cytosol. acyl coa transferase (c18:1(c9)) (EC 6.2.1.3), encoded by G_PHVUL.002G297800 [PHVUL.002G297800] or G_PHVUL.002G164000 [PHVUL.002G164000] or G_PHVUL.006G005500 [PHVUL.006G005500] or G_PHVUL.006G057300 [PHVUL.006G057300] or G_PHVUL.006G005400 [PHVUL.006G005400] or G_PHVUL.007G212500 [PHVUL.007G212500] or G_PHVUL.007G054900 [PHVUL.007G054900] or G_PHVUL.008G163100 [PHVUL.008G163100] or G_PHVUL.008G115400 [PHVUL.008G115400] or G_PHVUL.011G049400 [PHVUL.011G049400] or G_PHVUL.011G020200 [PHVUL.011G020200] or G_PHVUL.009G124800 [PHVUL.009G124800] or G_PHVUL.003G010600 [PHVUL.003G010600] or G_PHVUL.003G036600 [PHVUL.003G036600] or G_PHVUL.010G148300 [PHVUL.010G148300].

formaldehyde oxidation II (glutathione-dependent)
- H2O + S-formylglutathione -> H+ + formate + glutathione in the cytosol. S-Formylglutathione hydrolase (EC 3.1.2.12), encoded by G_PHVUL.007G250500 [PHVUL.007G250500].
- glutathione + formaldehyde -> S-(hydroxymethyl)glutathione in the cytosol. S-(hydroxymethyl)glutathione synthase (EC 4.4.1.22), no gene assigned.

pyruvate fermentation to butanol I
- NAD+ + butan-1-ol <-> H+ + NADH + butan-1-al in the cytosol. rxn02527 (EC 1.1.1.-), encoded by G_PHVUL.006G222201 [PHVUL.006G222201] or G_PHVUL.001G167100 [PHVUL.001G167100] or G_PHVUL.001G067300 [PHVUL.001G067300] or G_PHVUL.001G064000 [PHVUL.001G064000] or G_PHVUL.007G154200 [PHVUL.007G154200] or G_PHVUL.004G136700 [PHVUL.004G136700] or G_PHVUL.008G207900 [PHVUL.008G207900] or G_PHVUL.008G207800 [PHVUL.008G207800] or G_PHVUL.008G207700 [PHVUL.008G207700] or G_PHVUL.008G104700 [PHVUL.008G104700] or G_PHVUL.L002337 [PHVUL.L002337] or G_PHVUL.011G018000 [PHVUL.011G018000] or G_PHVUL.009G134700 [PHVUL.009G134700] or G_PHVUL.009G149500 [PHVUL.009G149500].
- NADP+ + butan-1-ol <-> H+ + NADPH + butan-1-al in the cytosol. rxn02528 (EC 1.1.1.2), encoded by G_PHVUL.010G016600 [PHVUL.010G016600] or G_PHVUL.010G016900 [PHVUL.010G016900] or G_PHVUL.010G017000 [PHVUL.010G017000] or G_PHVUL.010G017400 [PHVUL.010G017400] or G_PHVUL.010G016700 [PHVUL.010G016700] or G_PHVUL.010G017200 [PHVUL.010G017200] or G_PHVUL.010G017300 [PHVUL.010G017300] or G_PHVUL.010G016800 [PHVUL.010G016800] or G_PHVUL.010G017100 [PHVUL.010G017100] or G_PHVUL.003G033300 [PHVUL.003G033300] or G_PHVUL.003G091300 [PHVUL.003G091300] or G_PHVUL.011G007600 [PHVUL.011G007600] or G_PHVUL.007G180800 [PHVUL.007G180800] or G_PHVUL.001G109700 [PHVUL.001G109700] or G_PHVUL.006G092800 [PHVUL.006G092800] or G_PHVUL.006G095500 [PHVUL.006G095500].